16bestgem Thalassiosira pseudonana: phosphatidate metabolism, as a signaling molecule
Organism: Thalassiosira pseudonana
4 reactions and 15 genes.

1. PIP2 phosphodiesterase (3.1.4.11-RXN)
   a 1-phosphatidyl-1D-myo-inositol 4,5-bisphosphate + H2O -> a 1,2-diacyl-sn-glycerol + D-myo-inositol (1,4,5)-trisphosphate + H+  (cytosol)
   Genes: (THAPS_263246 and THAPSDRAFT_262103 and THAPSDRAFT_38652 and THAPSDRAFT_262104) or (THAPSDRAFT_37970) or (THAPSDRAFT_261572) or (THAPS_263246)

2. diacylglycerol kinase (DIACYLGLYKIN-RXN)
   ATP + a 1,2-diacyl-sn-glycerol -> H+ + a phosphatidate + ADP  (cytosol)
   Genes: (THAPSDRAFT_30833) or (THAPSDRAFT_260816) or (THAPSDRAFT_15977 and THAPSDRAFT_260816) or (THAPSDRAFT_15977) or (THAPSDRAFT_22900)

3. Phospholipase D (PHOSCHOL-RXN)
   a phosphatidylcholine + H2O -> a phosphatidate + choline + H+  (cytosol)
   Genes: (THAPSDRAFT_260875) or (THAPS_38071 and THAPSDRAFT_260875) or (THAPSDRAFT_17865) or (THAPSDRAFT_261844)

4. 1,2-diacyl-sn-glycerol 3-phosphate phosphohydrolase (RXN-11277)
   a 1,2-diacyl-sn-glycerol 3-diphosphate + H2O -> a phosphatidate + phosphate + H+  (cytosol)
   Genes: THAPSDRAFT_261451

Genes: THAPS_263246, THAPSDRAFT_262103, THAPSDRAFT_38652, THAPSDRAFT_262104, THAPSDRAFT_37970, THAPSDRAFT_261572, THAPSDRAFT_30833, THAPSDRAFT_260816, THAPSDRAFT_15977, THAPSDRAFT_22900, THAPSDRAFT_260875, THAPS_38071, THAPSDRAFT_17865, THAPSDRAFT_261844, THAPSDRAFT_261451